D-xylose degradation IV in an organism or community that the file does not name
Subsystem of B_wexlerae (DriesClose/Validation-PaRMMoSaHN), a genome-scale metabolic model of an organism or community that the file does not name. It holds 3 reactions and 3 genes.

1. Glycolate:NAD+ oxidoreductase, EC 1.1.1.29
   NAD + Glycolate → H+ + Glyoxalate + NADH  (cytosol)
   Genes: KMAKEL_00295 or KMAKEL_06915

2. D-Glycerate:NAD+ 2-oxidoreductase, EC 1.1.1.29
   NAD + Glycerate ⇌ H+ + NADH + Hydroxypyruvate  (cytosol)
   Genes: KMAKEL_00295 or KMAKEL_06915

3. D-Xylonate hydro-lyase, EC 4.2.1.82
   D-Xylonate → H2O + 2-Dehydro-3-deoxy-D-xylonate  (cytosol)
   Genes: KMAKEL_18090

Genes: KMAKEL_00295, KMAKEL_06915, KMAKEL_18090